# Cardiolipin Biosynthesis CL(i-12:0/a-21:0/i-21:0/24:0) (SMP0548865)

Organism: Bos taurus
Category: Metabolite Pathway / Metabolic
Propagated by homology from SMP0370108

## Description
Cardiolipin (CL) is an important component of the inner mitochondrial membrane where it constitutes about 20% of the total lipid composition. It is essential for the optimal function of numerous enzymes that are involved in mitochondrial energy metabolism (Wikipedia). Cardiolipin biosynthesis occurs mainly in the mitochondria, but there also exists an alternative synthesis route for CDP-diacylglycerol that takes place in the endoplasmic reticulum. This second route may supplement this pathway. All membrane-localized enzymes are coloured dark green in the image. First, dihydroxyacetone phosphate (or glycerone phosphate) from glycolysis is used by the cytosolic enzyme glycerol-3-phosphate dehydrogenase [NAD(+)] to synthesize sn-glycerol 3-phosphate. Second, the mitochondrial outer membrane enzyme glycerol-3-phosphate acyltransferase esterifies an acyl-group to the sn-1 position of sn-glycerol 3-phosphate to form 1-acyl-sn-glycerol 3-phosphate (lysophosphatidic acid or LPA). Third, the enzyme 1-acyl-sn-glycerol-3-phosphate acyltransferase converts LPA into phosphatidic acid (PA or 1,2-diacyl-sn-glycerol 3-phosphate) by esterifying an acyl-group to the sn-2 position of the glycerol backbone. PA is then transferred to the inner mitochondrial membrane to continue cardiolipin synthesis. Fourth, magnesium-dependent phosphatidate cytidylyltransferase catalyzes the conversion of PA into CDP-diacylglycerol. Fifth, CDP-diacylglycerol--glycerol-3-phosphate 3-phosphatidyltransferase synthesizes phosphatidylglycerophosphate (PGP). Sixth, phosphatidylglycerophosphatase and protein-tyrosine phosphatase dephosphorylates PGP to form phosphatidylglycerol (PG). Last, cardiolipin synthase catalyzes the synthesis of cardiolipin by transferring a phosphatidyl group from a second CDP-diacylglycerol to PG. It requires a divalent metal cation cofactor.

## Reactions among these elements
1. Dihydroxyacetone phosphate + NADH => Glycerol 3-phosphate + NAD; enzyme: Glycerol-3-phosphate dehydrogenase [NAD(+)], cytoplasmic (GPD1)
2. Isododecanoyl-CoA + Glycerol 3-phosphate => Coenzyme A + LysoPA(i-12:0/0:0); enzyme: Glycerol-3-phosphate acyltransferase
3. LysoPA(i-12:0/0:0) + Anteisoheneicosanoyl-CoA => PA(i-12:0/a-21:0) + Coenzyme A; enzyme: 1-Acyl-sn-glycerol-3-phosphate acyltransferase epsilon
4. Cytidine triphosphate + PA(i-12:0/a-21:0) => Pyrophosphate + CDP-DG(i-12:0/a-21:0); enzyme: Phosphatidate cytidylyltransferase 2
5. CDP-DG(i-12:0/a-21:0) + Glycerol 3-phosphate => PGP(i-12:0/a-21:0) + Cytidine monophosphate; enzyme: CDP-diacylglycerol--glycerol-3-phosphate 3-phosphatidyltransferase, mitochondrial

## Proteins
Glycerol-3-phosphate dehydrogenase [NAD(+)], cytoplasmic (GPD1, Q5EA88); Glycerol-3-phosphate dehydrogenase [NAD(+)], cytoplasmic (GPD1, Q2HJE6); Phosphatidate cytidylyltransferase 2 (CDS2, A0JNC1); CDP-diacylglycerol--glycerol-3-phosphate 3-phosphatidyltransferase, mitochondrial (PGS1, Q2KJ28); Glycerol-3-phosphate acyltransferase; 1-Acyl-sn-glycerol-3-phosphate acyltransferase epsilon; Phosphatidylglycerophosphatase and protein-tyrosine phosphatase 1; Cardiolipin synthase

## Genes in the diagram
GPAM, AGPAT4, PTPMT1, CRLS1

## Metabolites
Anteisoheneicosanoyl-CoA; CDP-DG(i-12:0/a-21:0); Coenzyme A; Cytidine monophosphate; Cytidine triphosphate; Dihydroxyacetone phosphate; Glycerol 3-phosphate; Hydrogen Ion; Isododecanoyl-CoA; LysoPA(i-12:0/0:0); NAD; NADH; PA(i-12:0/a-21:0); PG(16:0/16:0); PGP(i-12:0/a-21:0); Phosphate; Pyrophosphate; Water

## References
PMID 16305752, PMID 16276094, PMID 19393038